1,3-propanediol biosynthesis (engineered) in Lachnospiraceae bacterium
Subsystem of Generated by homology with MetaCyc database (JunGeng/Microbiota-D3), a genome-scale metabolic model of Lachnospiraceae bacterium. It holds 4 reactions and 11 genes.

- ATP + D-Glucose → ADP + D-glucose-6-phosphate + H+ in the system. glucokinase;alpha-D-glucopyranose 6-kinase;ATP:D-glucose 6-phosphotransferase;hexokinase (EC 2.7.1.1, 2.7.1.2), encoded by WP_009251201.1 or WP_009251206.1 or WP_009251560.1 or WP_009253530.1 or WP_009253658.1 or WP_009256199.1 or WP_016360066.1.
- D-glucose-6-phosphate ⇌ beta-D-fructofuranose 6-phosphate in the system. phosphohexose isomerase;phosphoglucose isomerase;glucose-6-phosphate isomerase;Glucose-6-phosphate isomerase;glucose 6-phosphate isomerase (EC 5.3.1.9), encoded by WP_009256528.1.
- ATP + beta-D-fructofuranose 6-phosphate → ADP + beta-D-fructose 1,6-bisphosphate + H+ in the system. 6-phosphofructokinase;6-phosphofructose kinase (EC 2.7.1.11), encoded by WP_009254598.1 or WP_009256224.1.
- beta-D-fructose 1,6-bisphosphate ⇌ glycerone phosphate + D-glyceraldehyde 3-phosphate in the system. fructose-bisphosphate aldolase;fructose-1,6-bisphosphate aldolase;D-fructose-1,6-bisphosphate D-glyceraldehyde-3-phosphate-lyase (glycerone-phosphate-forming);fructose bisphosphate aldolase;D-fructose 1,6-bisphosphate aldolase (EC 4.1.2.13), encoded by WP_009251554.1.

Genes: WP_009251201.1, WP_009251206.1, WP_009251560.1, WP_009253530.1, WP_009253658.1, WP_009256199.1, WP_016360066.1, WP_009251554.1, WP_009254598.1, WP_009256224.1, WP_009256528.1